One subsystem of AGORA2 Blautia torques ERR1203966, a genome-scale metabolic model of Blautia torques ERR1203966, version 2.01: 144 reactions and 117 genes.

- ATP + H2O => ADP + H+ + phosphate in the cytosol. Demand for ATP, Cytosolic, no gene assigned.
- => DNA replication in the cytosol. DNA replication, encoded by (ERR1203966.contigs.RAST.CDS.468 or ERR1203966.contigs.RAST.CDS.2631 or ERR1203966.contigs.RAST.CDS.210) and ERR1203966.contigs.RAST.CDS.565 and ERR1203966.contigs.RAST.CDS.564 and ERR1203966.contigs.RAST.CDS.1771 and unknown gene and (ERR1203966.contigs.RAST.CDS.2241 or ERR1203966.contigs.RAST.CDS.1570 or ERR1203966.contigs.RAST.CDS.997 or ERR1203966.contigs.RAST.CDS.1406) and (ERR1203966.contigs.RAST.CDS.2410 or ERR1203966.contigs.RAST.CDS.900) and ERR1203966.contigs.RAST.CDS.2713 and (ERR1203966.contigs.RAST.CDS.212 or ERR1203966.contigs.RAST.CDS.1359 or ERR1203966.contigs.RAST.CDS.663) and unknown gene and ERR1203966.contigs.RAST.CDS.966 and ERR1203966.contigs.RAST.CDS.1916 and ERR1203966.contigs.RAST.CDS.61 and ERR1203966.contigs.RAST.CDS.475 and unknown gene and (ERR1203966.contigs.RAST.CDS.2821 or ERR1203966.contigs.RAST.CDS.1922) and (ERR1203966.contigs.RAST.CDS.2822 or ERR1203966.contigs.RAST.CDS.1920) and ERR1203966.contigs.RAST.CDS.1957 and ERR1203966.contigs.RAST.CDS.1917 and unknown gene and ERR1203966.contigs.RAST.CDS.806 and (ERR1203966.contigs.RAST.CDS.2035 or ERR1203966.contigs.RAST.CDS.703 or ERR1203966.contigs.RAST.CDS.1437 or ERR1203966.contigs.RAST.CDS.1376 or ERR1203966.contigs.RAST.CDS.572 or ERR1203966.contigs.RAST.CDS.2231 or ERR1203966.contigs.RAST.CDS.1045) and ERR1203966.contigs.RAST.CDS.1032.
- => Protein biosynthesis in the cytosol. Protein biosynthesis, encoded by ERR1203966.contigs.RAST.CDS.776 and ERR1203966.contigs.RAST.CDS.1902 and ERR1203966.contigs.RAST.CDS.2390 and ERR1203966.contigs.RAST.CDS.904 and ERR1203966.contigs.RAST.CDS.767 and ERR1203966.contigs.RAST.CDS.2519 and ERR1203966.contigs.RAST.CDS.398 and ERR1203966.contigs.RAST.CDS.2826 and ERR1203966.contigs.RAST.CDS.777 and ERR1203966.contigs.RAST.CDS.762 and ERR1203966.contigs.RAST.CDS.1765 and ERR1203966.contigs.RAST.CDS.760 and ERR1203966.contigs.RAST.CDS.1202 and ERR1203966.contigs.RAST.CDS.1963 and ERR1203966.contigs.RAST.CDS.749 and ERR1203966.contigs.RAST.CDS.769 and ERR1203966.contigs.RAST.CDS.1914 and ERR1203966.contigs.RAST.CDS.428 and ERR1203966.contigs.RAST.CDS.763 and ERR1203966.contigs.RAST.CDS.351 and ERR1203966.contigs.RAST.CDS.2457 and ERR1203966.contigs.RAST.CDS.752 and ERR1203966.contigs.RAST.CDS.2811 and ERR1203966.contigs.RAST.CDS.2411 and unknown gene and ERR1203966.contigs.RAST.CDS.594 and ERR1203966.contigs.RAST.CDS.765 and ERR1203966.contigs.RAST.CDS.350 and ERR1203966.contigs.RAST.CDS.758 and ERR1203966.contigs.RAST.CDS.2577 and unknown gene and ERR1203966.contigs.RAST.CDS.2449 and ERR1203966.contigs.RAST.CDS.799 and ERR1203966.contigs.RAST.CDS.1446 and ERR1203966.contigs.RAST.CDS.750 and ERR1203966.contigs.RAST.CDS.757 and ERR1203966.contigs.RAST.CDS.1445 and unknown gene and ERR1203966.contigs.RAST.CDS.2460 and ERR1203966.contigs.RAST.CDS.766 and ERR1203966.contigs.RAST.CDS.141 and ERR1203966.contigs.RAST.CDS.764 and ERR1203966.contigs.RAST.CDS.1528 and unknown gene and ERR1203966.contigs.RAST.CDS.1357 and ERR1203966.contigs.RAST.CDS.747 and ERR1203966.contigs.RAST.CDS.771 and ERR1203966.contigs.RAST.CDS.427 and ERR1203966.contigs.RAST.CDS.595 and ERR1203966.contigs.RAST.CDS.1777 and ERR1203966.contigs.RAST.CDS.751 and ERR1203966.contigs.RAST.CDS.770 and ERR1203966.contigs.RAST.CDS.2643 and ERR1203966.contigs.RAST.CDS.345 and ERR1203966.contigs.RAST.CDS.773 and ERR1203966.contigs.RAST.CDS.2767 and ERR1203966.contigs.RAST.CDS.761 and ERR1203966.contigs.RAST.CDS.786 and ERR1203966.contigs.RAST.CDS.1523 and ERR1203966.contigs.RAST.CDS.768 and ERR1203966.contigs.RAST.CDS.971 and ERR1203966.contigs.RAST.CDS.775 and ERR1203966.contigs.RAST.CDS.2453 and ERR1203966.contigs.RAST.CDS.772 and ERR1203966.contigs.RAST.CDS.150 and ERR1203966.contigs.RAST.CDS.798 and ERR1203966.contigs.RAST.CDS.2518 and ERR1203966.contigs.RAST.CDS.774 and ERR1203966.contigs.RAST.CDS.1734 and ERR1203966.contigs.RAST.CDS.759 and ERR1203966.contigs.RAST.CDS.2409 and ERR1203966.contigs.RAST.CDS.140 and ERR1203966.contigs.RAST.CDS.662 and unknown genes and ERR1203966.contigs.RAST.CDS.526 and ERR1203966.contigs.RAST.CDS.2769.
- => RNA transcription in the cytosol. RNA transcription, encoded by (ERR1203966.contigs.RAST.CDS.996 or ERR1203966.contigs.RAST.CDS.163) and unknown gene and ERR1203966.contigs.RAST.CDS.1442 and unknown gene and ERR1203966.contigs.RAST.CDS.967 and ERR1203966.contigs.RAST.CDS.748 and ERR1203966.contigs.RAST.CDS.1525 and ERR1203966.contigs.RAST.CDS.1768 and ERR1203966.contigs.RAST.CDS.1913 and ERR1203966.contigs.RAST.CDS.2819 and ERR1203966.contigs.RAST.CDS.1969 and unknown gene and ERR1203966.contigs.RAST.CDS.1443.
Boundary reactions, cytosol, leaves the system: 2-(Hydroxymethyl)phenol; 4-Hydroxy-benzyl alcohol; 5-deoxyribose; 5-Methylthio-D-ribose; Hydroquinone.
Boundary reactions, cytosol, both ways: 4,5-dihydroxy-2,3-pentanedione; Produced biomass; Peptidoglycan polymer (n-1 subunits).
Boundary reactions, extracellular space, both ways: meso-2,6-Diaminoheptanedioate; 4-Aminobenzoate; protein-linked serine or threonine residue (O-glycosylation site); T antigen (core 1); Tn antigen; Acetate; Acetaldehyde; N-acetyl-D-galactosamine; N-acetyl-D-glucosamine; N-acetylneuraminate; Adenine; Adenosylcobalamin; L-alanine; L-alanyl-L-aspartate; L-alanyl-L-glutamine; L-alanyl-L-glutamate; L-alanylglycine; L-alanyl-L-histidine; L-alanyl-L-leucine; L-alanyl-L-threonine; L-arabinose; Arbutin; L-arginine; L-asparagine; L-aspartate; Biotin; calcium(2+); Cadmium; L-cysteinylglycine; Chloride; Carbon dioxide; Co2+; Core 2; Core 3; Core 4; Core 5; Core 6; Core 7; Core 8; chromate; Cu2+; L-cysteine; 2-deoxy-D-ribose; disialyl-T antigen; Ethanol; F1alpha; Fe2+; Fe3+; Folate; Formate; D-Fructose; Fumarate; D-Galactose; galactitol; D-Glucosamine; D-glucose; L-glutamine; L-glutamate; Glycine; Glycyl-L-asparagine; Glycyl-L-aspartate; glycine betaine; Glycerol; Gly-Cys; Glycyl-L-glutamine; Glycyl-L-glutamate; Glycylleucine; Glycyl-L-methionine; Glycylphenylalanine; Glycylproline; Glycyl-L-tyrosine; GlcNAc-alpha-1,4-Core 1; GlcNAc-alpha-1,4-Core 2; Guanine; proton; Hydrogen; Water; Hg2+; L-histidine; L-isoleucine; potassium; D-lactate; L-lactate; Lactose; L-leucine; L-lysine; Maltose; Maltohexaose; maltotriose; D-Mannose; mannotriose (beta-1,4); L-methionine; L-methionyl-L-alanine; magnesium; Mn2+; D-Mannitol; Menaquinone 7; Menaquinone 8; Sodium; Nicotinate; Ammonium; O2; Lead; L-phenylalanine; Protoheme; hydrogenphosphate; (R)-Pantothenate; L-proline; Putrescine; Pyridoxamine; Pyridoxine; D-ribose; Riboflavin; sialyl-T antigen; sialyl-Tn antigen; Salicin; D-glucitol; L-serine; sulfate; Spermidine; Succinate; Sucrose; Thiamin; L-threonine; Trehalose; L-tryptophan; L-tyrosine; uracil; L-valine; Xanthine; aldehydo-D-xylose; Zinc.

Subsystem: Exchange/demand reaction